model (cdalldorf/coralme): Porphyrin and chlorophyll metabolism
Organism: an organism or community that the file does not name
6 reactions and 6 genes.
The model file names no subsystems; reactions are grouped by the subsystem or pathway that their identifiers have in BiGG, VMH, KEGG or MetaCyc, so a group may be only a fragment of its pathway.

1. Precorrin-6A reductase, EC 1.3.1.54, 1.3.1.106
   H+ + Nicotinamide adenine dinucleotide phosphate - reduced + Precorrin 6A => Nicotinamide adenine dinucleotide phosphate + Precorrin 6B  (cytosol)
   Genes: G_PA14_26460

2. Precorrin-6Y C5,15-methyltransferase (decarboxylating), EC 2.1.1.132
   2 S-Adenosyl-L-methionine + Precorrin 6B => 2 S-Adenosyl-L-homocysteine + CO2 + 2 H+ + Precorrin 8  (cytosol)
   Genes: G_PA14_26480

3. Precorrin-3B C17-methyltransferase, EC 2.1.1.131, 3.7.1.12
   S-Adenosyl-L-methionine + Precorrin 3B => S-Adenosyl-L-homocysteine + 3 H+ + Precorrin 4  (cytosol)
   Genes: G_PA14_26530

4. Precorrin-4 C11-methyltransferase, EC 2.1.1.133, 2.1.1.271
   S-Adenosyl-L-methionine + Precorrin 4 => S-Adenosyl-L-homocysteine + H+ + Precorrin 5  (cytosol)
   Genes: G_PA14_25920

5. Precorrin-2 C20-methyltransferase, EC 2.1.1.130, 2.1.1.151
   S-Adenosyl-L-methionine + Dihydrosirohydrochlorin => S-Adenosyl-L-homocysteine + H+ + Precorrin 3 A  (cytosol)
   Genes: G_PA14_26510

6. Cob(I)yrinic acid a,c-diamide adenosyltransferase, EC 2.5.1.17
   ATP + Cob(I)yrinate a,c diamide + H+ => Adenosyl cobyrinate diamide + Inorganic triphosphate  (cytosol)
   Genes: G_PA14_47790